Pathway: Biosynthesis of amino acids - Neisseria animaloris
KEGG pathway nani01230
Organism: Neisseria animaloris (Prokaryotes > Bacteria > Betaproteobacteria > Neisseria)
The steps and any description are KEGG's general ones. This genome's genes are matched to them by orthology.
Class: Pathway map

[Valine/isoleucine biosynthesis, pyruvate => valine / 2-oxobutanoate => isoleucine (module M00019, complete in this genome)]
(1) Pyruvate => (S)-2-Acetolactate. (S)-2-Acetolactate + CO2 <=> 2 Pyruvate (R00226, EC 2.2.1.6). Catalysed by acetolactate synthase I/II/III large subunit: ilvI (NCTC12227_01524); acetolactate synthase I/III small subunit: ilvH (NCTC12227_01525).
(2) (S)-2-Acetolactate <=> 3-Hydroxy-3-methyl-2-oxobutanoic acid (R05071, EC 1.1.1.86). Catalysed by ketol-acid reductoisomerase: ilvC (NCTC12227_01527).
(3) 3-Hydroxy-3-methyl-2-oxobutanoic acid => (R)-2,3-Dihydroxy-3-methylbutanoate. (R)-2,3-Dihydroxy-3-methylbutanoate + NADP+ <=> 3-Hydroxy-3-methyl-2-oxobutanoic acid + NADPH + H+ (R04440, EC 1.1.1.86). Catalysed by ketol-acid reductoisomerase: ilvC.
Alternative to steps 2-3: (S)-2-Acetolactate => (R)-2,3-Dihydroxy-3-methylbutanoate. (R)-2,3-Dihydroxy-3-methylbutanoate + NADP+ <=> (S)-2-Acetolactate + NADPH + H+ (R04439, EC 1.1.1.86). Catalysed by ketol-acid reductoisomerase: ilvC.
(4) (R)-2,3-Dihydroxy-3-methylbutanoate => 3-Methyl-2-oxobutanoic acid. (R)-2,3-Dihydroxy-3-methylbutanoate <=> 3-Methyl-2-oxobutanoic acid + H2O (R04441, EC 4.2.1.9). Catalysed by dihydroxy-acid dehydratase: ilvD_2 (NCTC12227_00982).
(5) 3-Methyl-2-oxobutanoic acid <=> L-Valine. L-Valine + 2-Oxoglutarate <=> 3-Methyl-2-oxobutanoic acid + L-Glutamate (R01214, EC 2.6.1.42). Catalysed by branched-chain amino acid aminotransferase: ilvE (NCTC12227_01300).
(6) New starting compound: 2-Oxobutanoate => (S)-2-Aceto-2-hydroxybutanoate. Pyruvate + 2-Oxobutanoate <=> (S)-2-Aceto-2-hydroxybutanoate + CO2 (R08648, EC 2.2.1.6). Catalysed by acetolactate synthase I/II/III large subunit: ilvI; acetolactate synthase I/III small subunit: ilvH.
(7) (S)-2-Aceto-2-hydroxybutanoate <=> (R)-3-Hydroxy-3-methyl-2-oxopentanoate (R05069, EC 1.1.1.86). Catalysed by ketol-acid reductoisomerase: ilvC.
(8) (R)-3-Hydroxy-3-methyl-2-oxopentanoate => (R)-2,3-Dihydroxy-3-methylpentanoate. (R)-2,3-Dihydroxy-3-methylpentanoate + NADP+ <=> (R)-3-Hydroxy-3-methyl-2-oxopentanoate + NADPH + H+ (R05068, EC 1.1.1.86). Catalysed by ketol-acid reductoisomerase: ilvC.
(9) (R)-2,3-Dihydroxy-3-methylpentanoate => (S)-3-Methyl-2-oxopentanoic acid. (R)-2,3-Dihydroxy-3-methylpentanoate <=> (S)-3-Methyl-2-oxopentanoic acid + H2O (R05070, EC 4.2.1.9). Catalysed by dihydroxy-acid dehydratase: ilvD_2.
(10) (S)-3-Methyl-2-oxopentanoic acid <=> L-Isoleucine. L-Isoleucine + 2-Oxoglutarate <=> (S)-3-Methyl-2-oxopentanoic acid + L-Glutamate (R02199, EC 2.6.1.42). Catalysed by branched-chain amino acid aminotransferase: ilvE.

[Lysine biosynthesis, succinyl-DAP pathway, aspartate => lysine (module M00016, complete in this genome)]
(1) L-Aspartate => 4-Phospho-L-aspartate. ATP + L-Aspartate <=> ADP + 4-Phospho-L-aspartate (R00480, EC 2.7.2.4). Catalysed by aspartate kinase: lysC (NCTC12227_00248).
(2) 4-Phospho-L-aspartate => L-Aspartate 4-semialdehyde. L-Aspartate 4-semialdehyde + Orthophosphate + NADP+ <=> 4-Phospho-L-aspartate + NADPH + H+ (R02291, EC 1.2.1.11). Catalysed by aspartate-semialdehyde dehydrogenase: asd (NCTC12227_02063).
(3) L-Aspartate 4-semialdehyde => (2S,4S)-4-Hydroxy-2,3,4,5-tetrahydrodipicolinate. L-Aspartate 4-semialdehyde + Pyruvate <=> (2S,4S)-4-Hydroxy-2,3,4,5-tetrahydrodipicolinate + H2O (R10147, EC 4.3.3.7). Catalysed by 4-hydroxy-tetrahydrodipicolinate synthase: dapA (NCTC12227_00386).
(4) (2S,4S)-4-Hydroxy-2,3,4,5-tetrahydrodipicolinate => 2,3,4,5-Tetrahydrodipicolinate. 2,3,4,5-Tetrahydrodipicolinate + NAD+ + H2O <=> (2S,4S)-4-Hydroxy-2,3,4,5-tetrahydrodipicolinate + NADH + H+ (R04198, EC 1.17.1.8). Catalysed by 4-hydroxy-tetrahydrodipicolinate reductase: dapB (NCTC12227_01566). Alternatively: 2,3,4,5-Tetrahydrodipicolinate + NADP+ + H2O <=> (2S,4S)-4-Hydroxy-2,3,4,5-tetrahydrodipicolinate + NADPH + H+ (R04199, EC 1.17.1.8). Catalysed by 4-hydroxy-tetrahydrodipicolinate reductase: dapB.
(5) 2,3,4,5-Tetrahydrodipicolinate => N-Succinyl-2-L-amino-6-oxoheptanedioate. Succinyl-CoA + 2,3,4,5-Tetrahydrodipicolinate + H2O <=> CoA + N-Succinyl-2-L-amino-6-oxoheptanedioate (R04365, EC 2.3.1.117). Catalysed by 2,3,4,5-tetrahydropyridine-2,6-dicarboxylate N-succinyltransferase: dapD (NCTC12227_01562).
(6) N-Succinyl-2-L-amino-6-oxoheptanedioate => N-Succinyl-LL-2,6-diaminoheptanedioate. N-Succinyl-LL-2,6-diaminoheptanedioate + 2-Oxoglutarate <=> N-Succinyl-2-L-amino-6-oxoheptanedioate + L-Glutamate (R04475, EC 2.6.1.17). Catalysed by acetylornithine/N-succinyldiaminopimelate aminotransferase: argD (NCTC12227_01077); N-succinyldiaminopimelate aminotransferase: dapL (NCTC12227_01503).
(7) N-Succinyl-LL-2,6-diaminoheptanedioate => LL-2,6-Diaminoheptanedioate. N-Succinyl-LL-2,6-diaminoheptanedioate + H2O <=> Succinate + LL-2,6-Diaminoheptanedioate (R02734, EC 3.5.1.18). Catalysed by succinyl-diaminopimelate desuccinylase: dapE (NCTC12227_01353).
(8) LL-2,6-Diaminoheptanedioate <=> meso-2,6-Diaminoheptanedioate (R02735, EC 5.1.1.7). Catalysed by diaminopimelate epimerase: dapF (NCTC12227_00893).
(9) meso-2,6-Diaminoheptanedioate => L-Lysine. meso-2,6-Diaminoheptanedioate <=> L-Lysine + CO2 (R00451, EC 4.1.1.20). Catalysed by diaminopimelate decarboxylase: lysA (NCTC12227_01851).

[Shikimate pathway, phosphoenolpyruvate + erythrose-4P => chorismate (module M00022, complete in this genome)]
(1) Phosphoenolpyruvate + D-Erythrose 4-phosphate => 2-Dehydro-3-deoxy-D-arabino-heptonate 7-phosphate. Phosphoenolpyruvate + D-Erythrose 4-phosphate + H2O <=> 2-Dehydro-3-deoxy-D-arabino-heptonate 7-phosphate + Orthophosphate (R01826, EC 2.5.1.54). Catalysed by 3-deoxy-7-phosphoheptulonate synthase: aroG (NCTC12227_00081); 3-deoxy-7-phosphoheptulonate synthase: aroF (NCTC12227_00315).
(2) 2-Dehydro-3-deoxy-D-arabino-heptonate 7-phosphate => 3-Dehydroquinate. 2-Dehydro-3-deoxy-D-arabino-heptonate 7-phosphate <=> 3-Dehydroquinate + Orthophosphate (R03083, EC 4.2.3.4). Catalysed by 3-dehydroquinate synthase: aroB (NCTC12227_00060).
(3) 3-Dehydroquinate => 3-Dehydroshikimate. 3-Dehydroquinate <=> 3-Dehydroshikimate + H2O (R03084, EC 4.2.1.10). Catalysed by 3-dehydroquinate dehydratase I: aroD (NCTC12227_00623).
(4) 3-Dehydroshikimate => Shikimate. Shikimate + NADP+ <=> 3-Dehydroshikimate + NADPH + H+ (R02413, EC 1.1.1.25). Catalysed by shikimate dehydrogenase: aroE (NCTC12227_00058).
(5) Shikimate => Shikimate 3-phosphate. ATP + Shikimate <=> ADP + Shikimate 3-phosphate (R02412, EC 2.7.1.71). Catalysed by shikimate kinase: aroK (NCTC12227_00061).
(6) Shikimate 3-phosphate => 5-O-(1-Carboxyvinyl)-3-phosphoshikimate. Phosphoenolpyruvate + Shikimate 3-phosphate <=> Orthophosphate + 5-O-(1-Carboxyvinyl)-3-phosphoshikimate (R03460, EC 2.5.1.19). Catalysed by 3-phosphoshikimate 1-carboxyvinyltransferase: aroA (NCTC12227_00803).
(7) 5-O-(1-Carboxyvinyl)-3-phosphoshikimate => Chorismate. 5-O-(1-Carboxyvinyl)-3-phosphoshikimate <=> Chorismate + Orthophosphate (R01714, EC 4.2.3.5). Catalysed by chorismate synthase: aroC (NCTC12227_01424).

[Histidine biosynthesis, PRPP => histidine (module M00026, complete in this genome)]
(1) 5-Phospho-alpha-D-ribose 1-diphosphate => 1-(5-Phospho-D-ribosyl)-ATP. 1-(5-Phospho-D-ribosyl)-ATP + Diphosphate <=> ATP + 5-Phospho-alpha-D-ribose 1-diphosphate (R01071, EC 2.4.2.17). Catalysed by ATP phosphoribosyltransferase: hisG (NCTC12227_00366); ATP phosphoribosyltransferase regulatory subunit: hisZ (NCTC12227_00955).
(2) 1-(5-Phospho-D-ribosyl)-ATP => Phosphoribosyl-AMP. 1-(5-Phospho-D-ribosyl)-ATP + H2O <=> Phosphoribosyl-AMP + Diphosphate (R04035, EC 3.6.1.31). Catalysed by phosphoribosyl-ATP pyrophosphohydrolase: hisE (NCTC12227_01336).
(3) Phosphoribosyl-AMP => 5-(5-Phospho-D-ribosylaminoformimino)-1-(5-phosphoribosyl)-imidazole-4-carboxamide. Phosphoribosyl-AMP + H2O <=> 5-(5-Phospho-D-ribosylaminoformimino)-1-(5-phosphoribosyl)-imidazole-4-carboxamide (R04037, EC 3.5.4.19). Catalysed by phosphoribosyl-AMP cyclohydrolase: hisI (NCTC12227_01335).
(4) 5-(5-Phospho-D-ribosylaminoformimino)-1-(5-phosphoribosyl)-imidazole-4-carboxamide <=> N-(5'-Phospho-D-1'-ribulosylformimino)-5-amino-1-(5''-phospho-D-ribosyl)-4-imidazolecarboxamide (R04640, EC 5.3.1.16). Catalysed by phosphoribosylformimino-5-aminoimidazole carboxamide ribotide isomerase: hisA (NCTC12227_01329).
(5) N-(5'-Phospho-D-1'-ribulosylformimino)-5-amino-1-(5''-phospho-D-ribosyl)-4-imidazolecarboxamide => D-erythro-1-(Imidazol-4-yl)glycerol 3-phosphate. N-(5'-Phospho-D-1'-ribulosylformimino)-5-amino-1-(5''-phospho-D-ribosyl)-4-imidazolecarboxamide + L-Glutamine <=> D-erythro-1-(Imidazol-4-yl)glycerol 3-phosphate + 1-(5'-Phosphoribosyl)-5-amino-4-imidazolecarboxamide + L-Glutamate (R04558, EC 4.3.2.10). Catalysed by imidazole glycerol-phosphate synthase subunit HisF: hisF (NCTC12227_01331); imidazole glycerol-phosphate synthase subunit HisH: hisH (NCTC12227_01328).
(6) D-erythro-1-(Imidazol-4-yl)glycerol 3-phosphate => 3-(Imidazol-4-yl)-2-oxopropyl phosphate. D-erythro-1-(Imidazol-4-yl)glycerol 3-phosphate <=> 3-(Imidazol-4-yl)-2-oxopropyl phosphate + H2O (R03457, EC 4.2.1.19). Catalysed by imidazoleglycerol-phosphate dehydratase: hisB (NCTC12227_01343).
(7) 3-(Imidazol-4-yl)-2-oxopropyl phosphate => L-Histidinol phosphate. L-Histidinol phosphate + 2-Oxoglutarate <=> 3-(Imidazol-4-yl)-2-oxopropyl phosphate + L-Glutamate (R03243, EC 2.6.1.9). Catalysed by histidinol-phosphate aminotransferase: hisC (NCTC12227_01344).
(8) L-Histidinol phosphate => L-Histidinol. Reaction R03013. No gene is listed for this step.
(9) L-Histidinol => L-Histidinal. L-Histidinol + NAD+ <=> L-Histidinal + NADH + H+ (R03012, EC 1.1.1.23). Catalysed by histidinol dehydrogenase: hisD (NCTC12227_00368).
(10) L-Histidinal => L-Histidine. L-Histidinal + H2O + NAD+ <=> L-Histidine + NADH + H+ (R01163, EC 1.1.1.23). Catalysed by histidinol dehydrogenase: hisD.

[Tryptophan biosynthesis, chorismate => tryptophan (module M00023, complete in this genome)]
(1) Chorismate => Anthranilate. Chorismate + Ammonia <=> Anthranilate + Pyruvate + H2O (R00985, EC 4.1.3.27). Catalysed by anthranilate synthase component I: trpE (NCTC12227_01028); anthranilate synthase component II: trpG (NCTC12227_00942). Alternatively: Chorismate + L-Glutamine <=> Anthranilate + Pyruvate + L-Glutamate (R00986, EC 4.1.3.27). Catalysed by anthranilate synthase component I: trpE; anthranilate synthase component II: trpG.
(2) Anthranilate => N-(5-Phospho-D-ribosyl)anthranilate. N-(5-Phospho-D-ribosyl)anthranilate + Diphosphate <=> Anthranilate + 5-Phospho-alpha-D-ribose 1-diphosphate (R01073, EC 2.4.2.18). Catalysed by anthranilate phosphoribosyltransferase: trpD (NCTC12227_00943).
(3) N-(5-Phospho-D-ribosyl)anthranilate <=> 1-(2-Carboxyphenylamino)-1-deoxy-D-ribulose 5-phosphate (R03509, EC 5.3.1.24). Catalysed by phosphoribosylanthranilate isomerase: trpF (NCTC12227_00244).
(4) 1-(2-Carboxyphenylamino)-1-deoxy-D-ribulose 5-phosphate => Indoleglycerol phosphate. 1-(2-Carboxyphenylamino)-1-deoxy-D-ribulose 5-phosphate <=> Indoleglycerol phosphate + CO2 + H2O (R03508, EC 4.1.1.48). Catalysed by indole-3-glycerol phosphate synthase: trpC (NCTC12227_00312).
(5) Indoleglycerol phosphate => L-Tryptophan. L-Serine + Indoleglycerol phosphate <=> L-Tryptophan + D-Glyceraldehyde 3-phosphate + H2O (R02722, EC 4.2.1.20). Catalysed by tryptophan synthase alpha chain: trpA (NCTC12227_01266); tryptophan synthase beta chain: trpB (NCTC12227_00245).

[Ornithine biosynthesis, glutamate => ornithine (module M00028, complete in this genome)]
(1) L-Glutamate => N-Acetyl-L-glutamate. Acetyl-CoA + L-Glutamate <=> CoA + N-Acetyl-L-glutamate (R00259, EC 2.3.1.1). Catalysed by glutamate N-acetyltransferase / amino-acid N-acetyltransferase: argJ (NCTC12227_01784); amino-acid N-acetyltransferase: argA (NCTC12227_00217).
(2) N-Acetyl-L-glutamate => N-Acetyl-L-glutamate 5-phosphate. ATP + N-Acetyl-L-glutamate <=> ADP + N-Acetyl-L-glutamate 5-phosphate (R02649, EC 2.7.2.8). Catalysed by acetylglutamate kinase: argB (NCTC12227_00919).
(3) N-Acetyl-L-glutamate 5-phosphate => N-Acetyl-L-glutamate 5-semialdehyde. N-Acetyl-L-glutamate 5-semialdehyde + Orthophosphate + NADP+ <=> N-Acetyl-L-glutamate 5-phosphate + NADPH + H+ (R03443, EC 1.2.1.38). Catalysed by N-acetyl-gamma-glutamyl-phosphate reductase: argC (NCTC12227_00479).
(4) N-Acetyl-L-glutamate 5-semialdehyde => N-Acetylornithine. N-Acetylornithine + 2-Oxoglutarate <=> N-Acetyl-L-glutamate 5-semialdehyde + L-Glutamate (R02283, EC 2.6.1.11). Catalysed by acetylornithine/N-succinyldiaminopimelate aminotransferase: argD.
(5) N-Acetylornithine => L-Ornithine. N-Acetylornithine + H2O <=> Acetate + L-Ornithine (R00669, EC 3.5.1.16). Catalysed by acetylornithine deacetylase: argE (NCTC12227_01969). Alternatively: N-Acetylornithine + L-Glutamate <=> L-Ornithine + N-Acetyl-L-glutamate (R02282, EC 2.3.1.35). Catalysed by glutamate N-acetyltransferase / amino-acid N-acetyltransferase: argJ.

[Glycolysis, core module involving three-carbon compounds (module M00002, complete in this genome)]
(1) Glycerone phosphate <=> D-Glyceraldehyde 3-phosphate. D-Glyceraldehyde 3-phosphate <=> Glycerone phosphate (R01015, EC 5.3.1.1). Catalysed by triosephosphate isomerase (TIM): tpiA (NCTC12227_00164).
(2) D-Glyceraldehyde 3-phosphate <=> 3-Phospho-D-glyceroyl phosphate. D-Glyceraldehyde 3-phosphate + Orthophosphate + NAD+ <=> 3-Phospho-D-glyceroyl phosphate + NADH + H+ (R01061, EC 1.2.1.12). Catalysed by glyceraldehyde 3-phosphate dehydrogenase (phosphorylating): gap1 (NCTC12227_01191), gap (NCTC12227_01981).
(3) 3-Phospho-D-glyceroyl phosphate <=> 3-Phospho-D-glycerate. ATP + 3-Phospho-D-glycerate <=> ADP + 3-Phospho-D-glyceroyl phosphate (R01512, EC 2.7.2.3). Catalysed by phosphoglycerate kinase: pgk (NCTC12227_01987).
(4) 3-Phospho-D-glycerate <=> 2-Phospho-D-glycerate. 2-Phospho-D-glycerate <=> 3-Phospho-D-glycerate (R01518, EC 5.4.2.11). Catalysed by 2,3-bisphosphoglycerate-dependent phosphoglycerate mutase: gpmA_2 (NCTC12227_02088).
(5) 2-Phospho-D-glycerate <=> Phosphoenolpyruvate. 2-Phospho-D-glycerate <=> Phosphoenolpyruvate + H2O (R00658, EC 4.2.1.11). Catalysed by enolase 1/2/3: eno (NCTC12227_01589).
(6) Phosphoenolpyruvate => Pyruvate. ATP + Pyruvate <=> ADP + Phosphoenolpyruvate (R00200, EC 2.7.1.40). Catalysed by pyruvate kinase: pykA (NCTC12227_02045).

[Threonine biosynthesis, aspartate => homoserine => threonine (module M00018, complete in this genome)]
(1) L-Aspartate => 4-Phospho-L-aspartate. Reaction R00480 (lysC), as in step 1 of module M00016.
(2) 4-Phospho-L-aspartate => L-Aspartate 4-semialdehyde. Reaction R02291 (asd), as in step 2 of module M00016.
(3) L-Aspartate 4-semialdehyde => L-Homoserine. L-Homoserine + NAD+ <=> L-Aspartate 4-semialdehyde + NADH + H+ (R01773, EC 1.1.1.3). Catalysed by homoserine dehydrogenase: hom (NCTC12227_00732). Alternatively: L-Homoserine + NADP+ <=> L-Aspartate 4-semialdehyde + NADPH + H+ (R01775, EC 1.1.1.3). Catalysed by homoserine dehydrogenase: hom.
(4) L-Homoserine => O-Phospho-L-homoserine. ATP + L-Homoserine <=> ADP + O-Phospho-L-homoserine (R01771, EC 2.7.1.39). Catalysed by homoserine kinase type II: thrB (NCTC12227_01468).
(5) O-Phospho-L-homoserine => L-Threonine. O-Phospho-L-homoserine + H2O <=> L-Threonine + Orthophosphate (R01466, EC 4.2.3.1). Catalysed by threonine synthase: thrC (NCTC12227_01402).

[Pentose phosphate pathway, non-oxidative phase, fructose-6P => ribose-5P (module M00007, complete in this genome)]
(1) D-Fructose 6-phosphate + D-Glyceraldehyde 3-phosphate <=> D-Erythrose 4-phosphate + D-Xylulose 5-phosphate (R01067, EC 2.2.1.1). Catalysed by transketolase: tktA (NCTC12227_00290).
(2) D-Erythrose 4-phosphate + D-Fructose 6-phosphate <=> Sedoheptulose 7-phosphate + D-Glyceraldehyde 3-phosphate. Sedoheptulose 7-phosphate + D-Glyceraldehyde 3-phosphate <=> D-Erythrose 4-phosphate + D-Fructose 6-phosphate (R08575, EC 2.2.1.2). Catalysed by transaldolase: tal (NCTC12227_00092).
(3) Sedoheptulose 7-phosphate + D-Glyceraldehyde 3-phosphate <=> D-Ribose 5-phosphate + D-Xylulose 5-phosphate (R01641, EC 2.2.1.1). Catalysed by transketolase: tktA.
(4) D-Xylulose 5-phosphate <=> D-Ribulose 5-phosphate. D-Ribulose 5-phosphate <=> D-Xylulose 5-phosphate (R01529, EC 5.1.3.1). Catalysed by ribulose-phosphate 3-epimerase: rpe (NCTC12227_01026).
(5) D-Ribulose 5-phosphate <=> D-Ribose 5-phosphate. D-Ribose 5-phosphate <=> D-Ribulose 5-phosphate (R01056, EC 5.3.1.6). Catalysed by ribose 5-phosphate isomerase A: rpiA (NCTC12227_00492).

[Phenylalanine biosynthesis, chorismate => phenylpyruvate => phenylalanine (module M00024, complete in this genome)]
(1) Chorismate <=> Prephenate (R01715, EC 5.4.99.5). Catalysed by chorismate mutase / prephenate dehydratase: pheA (NCTC12227_00183).
(2) Prephenate => Phenylpyruvate. Prephenate <=> Phenylpyruvate + H2O + CO2 (R01373, EC 4.2.1.51). Catalysed by chorismate mutase / prephenate dehydratase: pheA.
(3) Phenylpyruvate => L-Phenylalanine. L-Phenylalanine + 2-Oxoglutarate <=> Phenylpyruvate + L-Glutamate (R00694, EC 2.6.1.1, 2.6.1.57, 2.6.1.9). Catalysed by aspartate aminotransferase: aspC (NCTC12227_01364); histidinol-phosphate aminotransferase: hisC; aromatic-amino-acid transaminase: tyrB (NCTC12227_01359).

[Tyrosine biosynthesis, chorismate => HPP => tyrosine (module M00025, complete in this genome)]
(1) Chorismate => Prephenate. Reaction R01715 (pheA), as in step 1 of module M00024.
(2) Prephenate => 3-(4-Hydroxyphenyl)pyruvate. Prephenate + NAD+ <=> 3-(4-Hydroxyphenyl)pyruvate + CO2 + NADH + H+ (R01728, EC 1.3.1.12). Catalysed by prephenate dehydrogenase: tyrC (NCTC12227_01728).
(3) 3-(4-Hydroxyphenyl)pyruvate => L-Tyrosine. L-Tyrosine + 2-Oxoglutarate <=> 3-(4-Hydroxyphenyl)pyruvate + L-Glutamate (R00734, EC 2.6.1.1, 2.6.1.57, 2.6.1.9). Catalysed by aspartate aminotransferase: aspC; histidinol-phosphate aminotransferase: hisC; aromatic-amino-acid transaminase: tyrB.

[Citrate cycle, first carbon oxidation, oxaloacetate => 2-oxoglutarate (module M00010, complete in this genome)]
(1) Oxaloacetate + Acetyl-CoA => Citrate. Citrate + CoA <=> Acetyl-CoA + H2O + Oxaloacetate (R00351, EC 2.3.3.1). Catalysed by citrate synthase: gltA (NCTC12227_01063).
(2) Citrate => Isocitrate. Citrate <=> cis-Aconitate + H2O (R01325, EC 4.2.1.3). Catalysed by aconitate hydratase 2 / 2-methylisocitrate dehydratase: acnB (NCTC12227_00144). Then: Isocitrate <=> cis-Aconitate + H2O (R01900, EC 4.2.1.3). Catalysed by aconitate hydratase 2 / 2-methylisocitrate dehydratase: acnB. Alternatively: Citrate <=> Isocitrate (R01324, EC 4.2.1.3). Catalysed by aconitate hydratase 2 / 2-methylisocitrate dehydratase: acnB.
(3) Isocitrate => 2-Oxoglutarate. Isocitrate + NADP+ <=> Oxalosuccinate + NADPH + H+ (R01899, EC 1.1.1.42). Catalysed by isocitrate dehydrogenase: icd (NCTC12227_00757). Then: Oxalosuccinate <=> 2-Oxoglutarate + CO2 (R00268, EC 1.1.1.42). Catalysed by isocitrate dehydrogenase: icd. Alternatively: Isocitrate + NADP+ <=> 2-Oxoglutarate + CO2 + NADPH + H+ (R00267, EC 1.1.1.42). Catalysed by isocitrate dehydrogenase: icd.

[Proline biosynthesis, glutamate => proline (module M00015, complete in this genome)]
(1) L-Glutamate => L-Glutamyl 5-phosphate. ATP + L-Glutamate <=> ADP + L-Glutamyl 5-phosphate (R00239, EC 2.7.2.11). Catalysed by glutamate 5-kinase: proB (NCTC12227_02095).
(2) L-Glutamyl 5-phosphate => L-Glutamate 5-semialdehyde. L-Glutamate 5-semialdehyde + Orthophosphate + NADP+ <=> L-Glutamyl 5-phosphate + NADPH + H+ (R03313, EC 1.2.1.41). Catalysed by glutamate-5-semialdehyde dehydrogenase: proA (NCTC12227_01086).
(3) L-Glutamate 5-semialdehyde => (S)-1-Pyrroline-5-carboxylate. L-Glutamate 5-semialdehyde <=> (S)-1-Pyrroline-5-carboxylate + H2O (R03314). Non-enzymatic.
(4) (S)-1-Pyrroline-5-carboxylate => L-Proline. L-Proline + NADP+ <=> (S)-1-Pyrroline-5-carboxylate + NADPH + H+ (R01251, EC 1.5.1.2). Catalysed by pyrroline-5-carboxylate reductase: proC (NCTC12227_01965).

[Arginine biosynthesis, ornithine => arginine (module M00844, complete in this genome)]
(1) Carbamoyl phosphate + L-Ornithine => L-Citrulline. Carbamoyl phosphate + L-Ornithine <=> Orthophosphate + L-Citrulline (R01398, EC 2.1.3.3). Catalysed by ornithine carbamoyltransferase: arcB (NCTC12227_00148).
(2) L-Citrulline + L-Aspartate => N-(L-Arginino)succinate. ATP + L-Citrulline + L-Aspartate <=> AMP + Diphosphate + N-(L-Arginino)succinate (R01954, EC 6.3.4.5). Catalysed by argininosuccinate synthase: argG (NCTC12227_00251).
(3) N-(L-Arginino)succinate => L-Arginine + Fumarate. N-(L-Arginino)succinate <=> Fumarate + L-Arginine (R01086, EC 4.3.2.1). Catalysed by argininosuccinate lyase: argH (NCTC12227_01378).

[Cysteine biosynthesis, serine => cysteine (module M00021, complete in this genome)]
(1) L-Serine => O-Acetyl-L-serine. L-Serine + Acetyl-CoA <=> O-Acetyl-L-serine + CoA (R00586, EC 2.3.1.30). Catalysed by serine O-acetyltransferase: cysE (NCTC12227_01660).
(2) O-Acetyl-L-serine + Hydrogen sulfide => L-Cysteine. O-Acetyl-L-serine + Hydrogen sulfide <=> L-Cysteine + Acetate (R00897, EC 2.5.1.47). Catalysed by cysteine synthase: cysK (NCTC12227_00890).

[Methionine biosynthesis, aspartate => homoserine => methionine (module M00017, partly present)]
(1) L-Aspartate => 4-Phospho-L-aspartate. Reaction R00480 (lysC), as in step 1 of module M00016.
(2) 4-Phospho-L-aspartate => L-Aspartate 4-semialdehyde. Reaction R02291 (asd), as in step 2 of module M00016.
(3) L-Aspartate 4-semialdehyde => L-Homoserine. Reaction R01773 (hom), as in step 3 of module M00018. Alternatively: Reaction R01775 (hom), as in step 3 of module M00018.
(4) L-Homoserine => O-Succinyl-L-homoserine. Succinyl-CoA + L-Homoserine <=> CoA + O-Succinyl-L-homoserine (R01777, EC 2.3.1.46). Catalysed by homoserine O-acetyltransferase/O-succinyltransferase: metX (NCTC12227_00602).
(5) O-Succinyl-L-homoserine => L-Cystathionine. O-Succinyl-L-homoserine + L-Cysteine <=> L-Cystathionine + Succinate (R03260, EC 2.5.1.48). Catalysed by cystathionine gamma-synthase: metC (NCTC12227_00321).
(6) From the product of step 3: L-Homoserine => O-Phospho-L-homoserine. Reaction R01771 (thrB), as in step 4 of module M00018.
(7) O-Phospho-L-homoserine => L-Cystathionine. Reaction R13363. No gene is listed for this step.
(8) L-Cystathionine => L-Homocysteine. Reaction R01286. No gene is listed for this step.
(9) L-Homocysteine => L-Methionine. 5-Methyltetrahydropteroyltri-L-glutamate + L-Homocysteine <=> Tetrahydropteroyltri-L-glutamate + L-Methionine (R04405, EC 2.1.1.14). Catalysed by 5-methyltetrahydropteroyltriglutamate--homocysteine methyltransferase: metE (NCTC12227_02089).

[Isoleucine biosynthesis, pyruvate => 2-oxobutanoate (module M00535, partly present)]
(1) Pyruvate => (R)-2-Methylmalate. Reaction R07399. No gene is listed for this step.
(2) (R)-2-Methylmalate => 2-Methylmaleate. (R)-2-Methylmalate <=> 2-Methylmaleate + H2O (R03896, EC 4.2.1.35). Catalysed by 3-isopropylmalate/(R)-2-methylmalate dehydratase large subunit: leuC (NCTC12227_00916); 3-isopropylmalate/(R)-2-methylmalate dehydratase small subunit: leuD1 (NCTC12227_00918).
(3) 2-Methylmaleate => D-erythro-3-Methylmalate. 2-Methylmaleate + H2O <=> D-erythro-3-Methylmalate (R03898, EC 4.2.1.35). Catalysed by 3-isopropylmalate/(R)-2-methylmalate dehydratase large subunit: leuC; 3-isopropylmalate/(R)-2-methylmalate dehydratase small subunit: leuD1.
(4) D-erythro-3-Methylmalate => 2-Oxobutanoate. 2-Oxobutanoate + CO2 + NADH + H+ <=> D-erythro-3-Methylmalate + NAD+ (R00994, EC 1.1.1.85). Catalysed by 3-isopropylmalate dehydrogenase: leuB (NCTC12227_01054).

[Cysteine biosynthesis, methionine => cysteine (module M00609, partly present)]
(1) L-Methionine => S-Adenosyl-L-methionine. Orthophosphate + Diphosphate + S-Adenosyl-L-methionine <=> ATP + L-Methionine + H2O (R00177, EC 2.5.1.6). Catalysed by S-adenosylmethionine synthetase: metK (NCTC12227_01641).
(2) S-Adenosyl-L-methionine => S-Adenosyl-L-homocysteine. Reaction R10404. No gene is listed for this step.
(3) S-Adenosyl-L-homocysteine => S-Ribosyl-L-homocysteine. S-Adenosyl-L-homocysteine + H2O <=> S-Ribosyl-L-homocysteine + Adenine (R00194, EC 3.2.2.9). Catalysed by adenosylhomocysteine nucleosidase: mtnN (NCTC12227_01613).
(4) S-Ribosyl-L-homocysteine => L-Homocysteine. S-Ribosyl-L-homocysteine <=> (S)-4,5-Dihydroxypentane-2,3-dione + L-Homocysteine (R01291, EC 4.4.1.21). Catalysed by S-ribosylhomocysteine lyase: luxS (NCTC12227_00289).
(5) L-Homocysteine => L-Cystathionine. Reaction R10305. No gene is listed for this step.
(6) L-Cystathionine => L-Cysteine. Reaction R01001. No gene is listed for this step.

[Serine biosynthesis, glycerate-3P => serine (module M00020, partly present)]
(1) 3-Phospho-D-glycerate <=> 3-Phosphonooxypyruvate. Reaction R01513. No gene is listed for this step.
(2) 3-Phosphonooxypyruvate <=> O-Phospho-L-serine. O-Phospho-L-serine + 2-Oxoglutarate <=> 3-Phosphonooxypyruvate + L-Glutamate (R04173, EC 2.6.1.52). Catalysed by phosphoserine aminotransferase: serC (NCTC12227_01376).
(3) O-Phospho-L-serine => L-Serine. O-Phospho-L-serine + H2O <=> L-Serine + Orthophosphate (R00582, EC 3.1.3.3). Catalysed by phosphoserine phosphatase: serB (NCTC12227_01252).

[Further reactions]
N-Acetyl-L-citrulline => L-Citrulline. N-Acetyl-L-citrulline + H2O <=> Acetate + L-Citrulline (R09107, EC 3.5.1.16). Catalysed by acetylornithine deacetylase: argE.
L-Threonine => 2-Oxobutanoate. L-Threonine <=> 2-Oxobutanoate + Ammonia (R00996, EC 4.3.1.19). Catalysed by threonine dehydratase: ilvA (NCTC12227_01395).
D-Fructose 1,6-bisphosphate <=> D-Glyceraldehyde 3-phosphate. D-Fructose 1,6-bisphosphate <=> Glycerone phosphate + D-Glyceraldehyde 3-phosphate (R01068, EC 4.1.2.13). Catalysed by fructose-bisphosphate aldolase, class II: fbaA (NCTC12227_00095).
Prephenate => L-Arogenate. Oxaloacetate + L-Arogenate <=> L-Aspartate + Prephenate (R01731, EC 2.6.1.57). Catalysed by aromatic-amino-acid transaminase: tyrB.
L-Arogenate => L-Phenylalanine. L-Arogenate <=> L-Phenylalanine + H2O + CO2 (R00691, EC 4.2.1.51). Catalysed by chorismate mutase / prephenate dehydratase: pheA.
D-Ribose 5-phosphate => 5-Phospho-alpha-D-ribose 1-diphosphate. ATP + D-Ribose 5-phosphate <=> AMP + 5-Phospho-alpha-D-ribose 1-diphosphate (R01049, EC 2.7.6.1). Catalysed by ribose-phosphate pyrophosphokinase: prs (NCTC12227_01406).
3-Methyl-2-oxobutanoic acid => alpha-Isopropylmalate. alpha-Isopropylmalate + CoA <=> Acetyl-CoA + 3-Methyl-2-oxobutanoic acid + H2O (R01213, EC 2.3.3.13). Catalysed by 2-isopropylmalate synthase: leuA (NCTC12227_01521).
alpha-Isopropylmalate => (2R,3S)-3-Isopropylmalate. (2R,3S)-3-Isopropylmalate <=> alpha-Isopropylmalate (R10170, EC 4.2.1.33). Catalysed by 3-isopropylmalate/(R)-2-methylmalate dehydratase large subunit: leuC; 3-isopropylmalate/(R)-2-methylmalate dehydratase small subunit: leuD1.
(2R,3S)-3-Isopropylmalate => 4-Methyl-2-oxopentanoate. (2R,3S)-3-Isopropylmalate + NAD+ <=> 4-Methyl-2-oxopentanoate + CO2 + NADH + H+ (R10052, EC 1.1.1.85). Catalysed by 3-isopropylmalate dehydrogenase: leuB.
L-Aspartate <=> Oxaloacetate. L-Aspartate + 2-Oxoglutarate <=> Oxaloacetate + L-Glutamate (R00355, EC 2.6.1.1). Catalysed by aspartate aminotransferase: aspC.
L-Glutamate => L-Glutamine. ATP + L-Glutamate + Ammonia <=> ADP + Orthophosphate + L-Glutamine (R00253, EC 6.3.1.2). Catalysed by glutamine synthetase: glnA (NCTC12227_00057).
Glycine <=> L-Serine. 5,10-Methylenetetrahydrofolate + Glycine + H2O <=> Tetrahydrofolate + L-Serine (R00945, EC 2.1.2.1). Catalysed by glycine hydroxymethyltransferase: glyA (NCTC12227_00604).
L-Serine => Pyruvate. L-Serine <=> Pyruvate + Ammonia (R00220, EC 4.3.1.17, 4.3.1.19). Catalysed by L-serine dehydratase: sdaA (NCTC12227_01435); threonine dehydratase: ilvA.
(S)-1-Pyrroline-5-carboxylate => L-Proline. L-Proline + NAD+ <=> (S)-1-Pyrroline-5-carboxylate + NADH + H+ (R01248, EC 1.5.1.2). Catalysed by pyrroline-5-carboxylate reductase: proC.
O-Phospho-L-serine => L-Cysteine. O-Phospho-L-serine + Hydrogen sulfide <=> L-Cysteine + Orthophosphate (R07274, EC 2.5.1.47). Catalysed by cysteine synthase: cysK.
L-Histidinol => L-Histidine. L-Histidinol + 2 NAD+ + H2O <=> L-Histidine + 2 NADH + 2 H+ (R01158, EC 1.1.1.23). Catalysed by histidinol dehydrogenase: hisD.
L-Leucine <=> 4-Methyl-2-oxopentanoate. L-Leucine + 2-Oxoglutarate <=> 4-Methyl-2-oxopentanoate + L-Glutamate (R01090, EC 2.6.1.42). Catalysed by branched-chain amino acid aminotransferase: ilvE.

[Modules complete in this genome]
Valine/isoleucine biosynthesis, pyruvate => valine / 2-oxobutanoate => isoleucine (M00019)
Cysteine biosynthesis, serine => cysteine (M00021)
Shikimate pathway, phosphoenolpyruvate + erythrose-4P => chorismate (M00022)
Tryptophan biosynthesis, chorismate => tryptophan (M00023)
Phenylalanine biosynthesis, chorismate => phenylpyruvate => phenylalanine (M00024)
Tyrosine biosynthesis, chorismate => HPP => tyrosine (M00025)
Histidine biosynthesis, PRPP => histidine (M00026)
Ornithine biosynthesis, glutamate => ornithine (M00028)
Citrate cycle, first carbon oxidation, oxaloacetate => 2-oxoglutarate (M00010)
Glycolysis, core module involving three-carbon compounds (M00002)
PRPP biosynthesis, ribose-5P => PRPP (M00005)
Pentose phosphate pathway, non-oxidative phase, fructose-6P => ribose-5P (M00007)
Proline biosynthesis, glutamate => proline (M00015)
Lysine biosynthesis, succinyl-DAP pathway, aspartate => lysine (M00016)
Threonine biosynthesis, aspartate => homoserine => threonine (M00018)
Isoleucine biosynthesis, threonine => 2-oxobutanoate => isoleucine (M00570)
Leucine biosynthesis, 2-oxoisovalerate => 2-oxoisocaproate (M00432)
Arginine biosynthesis, ornithine => arginine (M00844)
